Reactions with no subsystem in an organism or community that the file does not name (part 52 of 106)
Subsystem of modelKMX_Glucoseoxidase (edkerk/pcSecYeastSpecies), a genome-scale metabolic model of an organism or community that the file does not name. It holds 17130 reactions and 738 genes.

11404. r_0958_complex_formation
   KLMA 40268 folding -> r 0958 complex  (cytoplasm)

11405. r_0961_fwd_complex_formation
   KLMA 70249 folding -> r 0961 fwd complex  (cytoplasm)

11406. r_0961_rvs_complex_formation
   KLMA 70249 folding -> r 0961 rvs complex  (cytoplasm)

11407. r_0962_fwd_complex_formation
   KLMA 70249 folding -> r 0962 fwd complex  (cytoplasm)

11408. r_0962_rvs_complex_formation
   KLMA 70249 folding -> r 0962 rvs complex  (cytoplasm)

11409. r_0963_1_complex_formation
   KLMA 30643 folding -> r 0963 1 complex  (cytoplasm)

11410. r_0964_complex_formation
   KLMA 60261 folding -> r 0964 complex  (cytoplasm)

11411. r_0966_complex_formation
   KLMA 40046 folding -> r 0966 complex  (cytoplasm)

11412. r_0967_1_complex_formation
   KLMA 30643 folding -> r 0967 1 complex  (cytoplasm)

11413. r_0968_complex_formation
   KLMA 60261 folding -> r 0968 complex  (cytoplasm)

11414. r_0975_complex_formation
   KLMA 80200 folding -> r 0975 complex  (cytoplasm)

11415. r_0977_1_complex_formation
   KLMA 60162 folding -> r 0977 1 complex  (cytoplasm)

11416. r_0977_2_complex_formation
   KLMA 30254 folding -> r 0977 2 complex  (cytoplasm)

11417. r_0978_complex_formation
   KLMA 80113 folding -> r 0978 complex  (cytoplasm)

11418. r_0979_complex_formation
   KLMA 80113 folding -> r 0979 complex  (cytoplasm)

11419. r_0980_2_fwd_complex_formation
   KLMA 20832 folding -> r 0980 2 fwd complex  (cytoplasm)

11420. r_0980_2_rvs_complex_formation
   KLMA 20832 folding -> r 0980 2 rvs complex  (cytoplasm)

11421. r_0980_3_fwd_complex_formation
   KLMA 50636 folding -> r 0980 3 fwd complex  (cytoplasm)

11422. r_0980_3_rvs_complex_formation
   KLMA 50636 folding -> r 0980 3 rvs complex  (cytoplasm)

11423. r_0981_complex_formation
   KLMA 60514 folding -> r 0981 complex  (cytoplasm)

11424. r_0982_2_complex_formation
   KLMA 20831 folding -> r 0982 2 complex  (cytoplasm)

11425. r_0982_3_complex_formation
   KLMA 50635 folding -> r 0982 3 complex  (cytoplasm)

11426. r_0983_fwd_complex_formation
   KLMA 40526 folding -> r 0983 fwd complex  (cytoplasm)

11427. r_0983_rvs_complex_formation
   KLMA 40526 folding -> r 0983 rvs complex  (cytoplasm)

11428. r_0984_fwd_complex_formation
   KLMA 40526 folding -> r 0984 fwd complex  (cytoplasm)

11429. r_0984_rvs_complex_formation
   KLMA 40526 folding -> r 0984 rvs complex  (cytoplasm)

11430. r_0988_complex_formation
   KLMA 10488 folding -> r 0988 complex  (cytoplasm)

11431. r_0989_1_fwd_complex_formation
   KLMA 30111 folding -> r 0989 1 fwd complex  (cytoplasm)

11432. r_0989_1_rvs_complex_formation
   KLMA 30111 folding -> r 0989 1 rvs complex  (cytoplasm)

11433. r_0990_complex_formation
   KLMA 70193 folding -> r 0990 complex  (cytoplasm)

11434. r_0991_1_complex_formation
   KLMA 30111 folding -> r 0991 1 complex  (cytoplasm)

11435. r_0997_complex_formation
   KLMA 10488 folding -> r 0997 complex  (cytoplasm)

11436. r_0998_complex_formation
   KLMA 10488 folding -> r 0998 complex  (cytoplasm)

11437. r_0999_complex_formation
   KLMA 10488 folding -> r 0999 complex  (cytoplasm)

11438. r_1000_complex_formation
   KLMA 10481 folding -> r 1000 complex  (cytoplasm)

11439. r_1001_1_fwd_complex_formation
   KLMA 30111 folding -> r 1001 1 fwd complex  (cytoplasm)

11440. r_1001_1_rvs_complex_formation
   KLMA 30111 folding -> r 1001 1 rvs complex  (cytoplasm)

11441. r_1008_1_complex_formation
   KLMA 60087 folding -> r 1008 1 complex  (cytoplasm)

11442. r_1009_1_complex_formation
   KLMA 60087 folding -> r 1009 1 complex  (cytoplasm)

11443. r_1011_1_fwd_complex_formation
   KLMA 60087 folding -> r 1011 1 fwd complex  (cytoplasm)

11444. r_1011_1_rvs_complex_formation
   KLMA 60087 folding -> r 1011 1 rvs complex  (cytoplasm)

11445. r_1012_1_fwd_complex_formation
   KLMA 60087 folding -> r 1012 1 fwd complex  (cytoplasm)

11446. r_1012_1_rvs_complex_formation
   KLMA 60087 folding -> r 1012 1 rvs complex  (cytoplasm)

11447. r_1013_1_fwd_complex_formation
   KLMA 60087 folding -> r 1013 1 fwd complex  (cytoplasm)

11448. r_1013_1_rvs_complex_formation
   KLMA 60087 folding -> r 1013 1 rvs complex  (cytoplasm)

11449. r_1014_1_fwd_complex_formation
   KLMA 60087 folding -> r 1014 1 fwd complex  (cytoplasm)

11450. r_1014_1_rvs_complex_formation
   KLMA 60087 folding -> r 1014 1 rvs complex  (cytoplasm)

11451. r_1018_complex_formation
   KLMA 10513 folding -> r 1018 complex  (cytoplasm)

11452. r_1019_complex_formation
   KLMA 30650 folding -> r 1019 complex  (cytoplasm)

11453. r_1020_1_fwd_complex_formation
   KLMA 60378 folding -> r 1020 1 fwd complex  (cytoplasm)

11454. r_1020_1_rvs_complex_formation
   KLMA 60378 folding -> r 1020 1 rvs complex  (cytoplasm)

11455. r_1020_2_fwd_complex_formation
   KLMA 20276 folding -> r 1020 2 fwd complex  (cytoplasm)

11456. r_1020_2_rvs_complex_formation
   KLMA 20276 folding -> r 1020 2 rvs complex  (cytoplasm)

11457. r_1021_1_fwd_complex_formation
   KLMA 40102 folding -> r 1021 1 fwd complex  (cytoplasm)

11458. r_1021_1_rvs_complex_formation
   KLMA 40102 folding -> r 1021 1 rvs complex  (cytoplasm)

11459. r_1021_2_fwd_complex_formation
   KLMA 40220 folding -> r 1021 2 fwd complex  (cytoplasm)

11460. r_1021_2_rvs_complex_formation
   KLMA 40220 folding -> r 1021 2 rvs complex  (cytoplasm)

11461. r_1021_3_fwd_complex_formation
   KLMA 80306 folding -> r 1021 3 fwd complex  (cytoplasm)

11462. r_1021_3_rvs_complex_formation
   KLMA 80306 folding -> r 1021 3 rvs complex  (cytoplasm)

11463. r_1021_6_fwd_complex_formation
   KLMA 50315 folding -> r 1021 6 fwd complex  (cytoplasm)

11464. r_1021_6_rvs_complex_formation
   KLMA 50315 folding -> r 1021 6 rvs complex  (cytoplasm)

11465. r_1026_complex_formation
   KLMA 20290 folding -> r 1026 complex  (cytoplasm)

11466. r_1027_complex_formation
   KLMA 30526 folding -> r 1027 complex  (cytoplasm)

11467. r_1031_complex_formation
   KLMA 30250 folding -> r 1031 complex  (cytoplasm)

11468. r_1032_complex_formation
   KLMA 20181 folding -> r 1032 complex  (cytoplasm)

11469. r_1033_complex_formation
   KLMA 40115 folding -> r 1033 complex  (cytoplasm)

11470. r_1034_complex_formation
   KLMA 40115 folding -> r 1034 complex  (cytoplasm)

11471. r_1037_1_complex_formation
   KLMA 30709 folding -> r 1037 1 complex  (cytoplasm)

11472. r_1040_1_fwd_complex_formation
   KLMA 20153 folding -> r 1040 1 fwd complex  (cytoplasm)

11473. r_1040_1_rvs_complex_formation
   KLMA 20153 folding -> r 1040 1 rvs complex  (cytoplasm)

11474. r_1040_3_fwd_complex_formation
   KLMA 20259 folding -> r 1040 3 fwd complex  (cytoplasm)

11475. r_1040_3_rvs_complex_formation
   KLMA 20259 folding -> r 1040 3 rvs complex  (cytoplasm)

11476. r_1040_4_fwd_complex_formation
   KLMA 50151 folding -> r 1040 4 fwd complex  (cytoplasm)

11477. r_1040_4_rvs_complex_formation
   KLMA 50151 folding -> r 1040 4 rvs complex  (cytoplasm)

11478. r_1054_complex_formation
   KLMA 20246 folding -> r 1054 complex  (cytoplasm)

11479. r_1055_fwd_complex_formation
   KLMA 50036 folding -> r 1055 fwd complex  (cytoplasm)

11480. r_1055_rvs_complex_formation
   KLMA 50036 folding -> r 1055 rvs complex  (cytoplasm)

11481. r_1056_1_complex_formation
   KLMA 10752 folding -> r 1056 1 complex  (cytoplasm)

11482. r_1057_1_complex_formation
   KLMA 10752 folding -> r 1057 1 complex  (cytoplasm)

11483. r_1058_complex_formation
   KLMA 10752 folding -> r 1058 complex  (cytoplasm)

11484. r_1060_complex_formation
   KLMA 40418 folding -> r 1060 complex  (cytoplasm)

11485. r_1063_fwd_complex_formation
   KLMA 40426 folding -> r 1063 fwd complex  (cytoplasm)

11486. r_1063_rvs_complex_formation
   KLMA 40426 folding -> r 1063 rvs complex  (cytoplasm)

11487. r_1064_fwd_complex_formation
   KLMA 40426 folding -> r 1064 fwd complex  (cytoplasm)

11488. r_1064_rvs_complex_formation
   KLMA 40426 folding -> r 1064 rvs complex  (cytoplasm)

11489. r_1069_complex_formation
   KLMA 60469 folding -> r 1069 complex  (cytoplasm)

11490. r_1071_fwd_complex_formation
   KLMA 50488 folding -> r 1071 fwd complex  (cytoplasm)

11491. r_1071_rvs_complex_formation
   KLMA 50488 folding -> r 1071 rvs complex  (cytoplasm)

11492. r_1072_1_fwd_complex_formation
   KLMA 30099 folding -> r 1072 1 fwd complex  (cytoplasm)

11493. r_1072_1_rvs_complex_formation
   KLMA 30099 folding -> r 1072 1 rvs complex  (cytoplasm)

11494. r_1072_2_fwd_complex_formation
   KLMA 80051 folding -> r 1072 2 fwd complex  (cytoplasm)

11495. r_1072_2_rvs_complex_formation
   KLMA 80051 folding -> r 1072 2 rvs complex  (cytoplasm)

11496. r_1073_1_complex_formation
   KLMA 50608 folding -> r 1073 1 complex  (cytoplasm)

11497. r_1074_1_complex_formation
   KLMA 50608 folding -> r 1074 1 complex  (cytoplasm)

11498. r_1075_1_fwd_complex_formation
   KLMA 50328 folding -> r 1075 1 fwd complex  (cytoplasm)

11499. r_1075_1_rvs_complex_formation
   KLMA 50328 folding -> r 1075 1 rvs complex  (cytoplasm)

11500. r_1075_2_fwd_complex_formation
   KLMA 20827 folding -> r 1075 2 fwd complex  (cytoplasm)

11501. r_1075_2_rvs_complex_formation
   KLMA 20827 folding -> r 1075 2 rvs complex  (cytoplasm)

11502. r_1075_3_fwd_complex_formation
   KLMA 20834 folding -> r 1075 3 fwd complex  (cytoplasm)

11503. r_1075_3_rvs_complex_formation
   KLMA 20834 folding -> r 1075 3 rvs complex  (cytoplasm)

11504. r_1075_4_fwd_complex_formation
   KLMA 80318 folding -> r 1075 4 fwd complex  (cytoplasm)

11505. r_1075_4_rvs_complex_formation
   KLMA 80318 folding -> r 1075 4 rvs complex  (cytoplasm)

11506. r_1077_fwd_complex_formation
   KLMA 20377 folding -> r 1077 fwd complex  (cytoplasm)

11507. r_1077_rvs_complex_formation
   KLMA 20377 folding -> r 1077 rvs complex  (cytoplasm)

11508. r_1078_fwd_complex_formation
   KLMA 20377 folding -> r 1078 fwd complex  (cytoplasm)

11509. r_1078_rvs_complex_formation
   KLMA 20377 folding -> r 1078 rvs complex  (cytoplasm)

11510. r_1079_fwd_complex_formation
   KLMA 20377 folding -> r 1079 fwd complex  (cytoplasm)

11511. r_1079_rvs_complex_formation
   KLMA 20377 folding -> r 1079 rvs complex  (cytoplasm)

11512. r_1080_fwd_complex_formation
   KLMA 20377 folding -> r 1080 fwd complex  (cytoplasm)

11513. r_1080_rvs_complex_formation
   KLMA 20377 folding -> r 1080 rvs complex  (cytoplasm)

11514. r_1082_1_fwd_complex_formation
   KLMA 50328 folding -> r 1082 1 fwd complex  (cytoplasm)

11515. r_1082_1_rvs_complex_formation
   KLMA 50328 folding -> r 1082 1 rvs complex  (cytoplasm)

11516. r_1082_2_fwd_complex_formation
   KLMA 20827 folding -> r 1082 2 fwd complex  (cytoplasm)

11517. r_1082_2_rvs_complex_formation
   KLMA 20827 folding -> r 1082 2 rvs complex  (cytoplasm)

11518. r_1082_3_fwd_complex_formation
   KLMA 20834 folding -> r 1082 3 fwd complex  (cytoplasm)

11519. r_1082_3_rvs_complex_formation
   KLMA 20834 folding -> r 1082 3 rvs complex  (cytoplasm)

11520. r_1082_4_fwd_complex_formation
   KLMA 80318 folding -> r 1082 4 fwd complex  (cytoplasm)

11521. r_1082_4_rvs_complex_formation
   KLMA 80318 folding -> r 1082 4 rvs complex  (cytoplasm)

11522. r_1083_4_fwd_complex_formation
   KLMA 10742 folding -> r 1083 4 fwd complex  (cytoplasm)

11523. r_1083_4_rvs_complex_formation
   KLMA 10742 folding -> r 1083 4 rvs complex  (cytoplasm)

11524. r_1083_5_fwd_complex_formation
   KLMA 20672 folding -> r 1083 5 fwd complex  (cytoplasm)

11525. r_1083_5_rvs_complex_formation
   KLMA 20672 folding -> r 1083 5 rvs complex  (cytoplasm)

11526. r_1084_1_fwd_complex_formation
   KLMA 40102 folding -> r 1084 1 fwd complex  (cytoplasm)

11527. r_1084_1_rvs_complex_formation
   KLMA 40102 folding -> r 1084 1 rvs complex  (cytoplasm)

11528. r_1084_2_fwd_complex_formation
   KLMA 40220 folding -> r 1084 2 fwd complex  (cytoplasm)

11529. r_1084_2_rvs_complex_formation
   KLMA 40220 folding -> r 1084 2 rvs complex  (cytoplasm)

11530. r_1084_3_fwd_complex_formation
   KLMA 80306 folding -> r 1084 3 fwd complex  (cytoplasm)

11531. r_1084_3_rvs_complex_formation
   KLMA 80306 folding -> r 1084 3 rvs complex  (cytoplasm)

11532. r_1084_5_fwd_complex_formation
   KLMA 80339 folding -> r 1084 5 fwd complex  (cytoplasm)

11533. r_1084_5_rvs_complex_formation
   KLMA 80339 folding -> r 1084 5 rvs complex  (cytoplasm)

11534. r_1084_6_fwd_complex_formation
   KLMA 60425 folding -> r 1084 6 fwd complex  (cytoplasm)

11535. r_1084_6_rvs_complex_formation
   KLMA 60425 folding -> r 1084 6 rvs complex  (cytoplasm)

11536. r_1089_complex_formation
   KLMA 50619 folding -> r 1089 complex  (cytoplasm)

11537. r_1090_1_complex_formation
   KLMA 10464 folding -> r 1090 1 complex  (cytoplasm)

11538. r_1090_2_complex_formation
   KLMA 20781 folding -> r 1090 2 complex  (cytoplasm)

11539. r_1090_4_complex_formation
   KLMA 40153 folding -> r 1090 4 complex  (cytoplasm)

11540. r_1091_4_fwd_complex_formation
   KLMA 10742 folding -> r 1091 4 fwd complex  (cytoplasm)

11541. r_1091_4_rvs_complex_formation
   KLMA 10742 folding -> r 1091 4 rvs complex  (cytoplasm)

11542. r_1091_5_fwd_complex_formation
   KLMA 20672 folding -> r 1091 5 fwd complex  (cytoplasm)

11543. r_1091_5_rvs_complex_formation
   KLMA 20672 folding -> r 1091 5 rvs complex  (cytoplasm)

11544. r_1092_4_fwd_complex_formation
   KLMA 10742 folding -> r 1092 4 fwd complex  (cytoplasm)

11545. r_1092_4_rvs_complex_formation
   KLMA 10742 folding -> r 1092 4 rvs complex  (cytoplasm)

11546. r_1092_5_fwd_complex_formation
   KLMA 20672 folding -> r 1092 5 fwd complex  (cytoplasm)

11547. r_1092_5_rvs_complex_formation
   KLMA 20672 folding -> r 1092 5 rvs complex  (cytoplasm)

11548. r_1093_4_fwd_complex_formation
   KLMA 10742 folding -> r 1093 4 fwd complex  (cytoplasm)

11549. r_1093_4_rvs_complex_formation
   KLMA 10742 folding -> r 1093 4 rvs complex  (cytoplasm)

11550. r_1093_5_fwd_complex_formation
   KLMA 20672 folding -> r 1093 5 fwd complex  (cytoplasm)

11551. r_1093_5_rvs_complex_formation
   KLMA 20672 folding -> r 1093 5 rvs complex  (cytoplasm)

11552. r_1094_4_fwd_complex_formation
   KLMA 10742 folding -> r 1094 4 fwd complex  (cytoplasm)

11553. r_1094_4_rvs_complex_formation
   KLMA 10742 folding -> r 1094 4 rvs complex  (cytoplasm)

11554. r_1094_5_fwd_complex_formation
   KLMA 20672 folding -> r 1094 5 fwd complex  (cytoplasm)

11555. r_1094_5_rvs_complex_formation
   KLMA 20672 folding -> r 1094 5 rvs complex  (cytoplasm)

11556. r_1096_1_fwd_complex_formation
   KLMA 50229 folding -> r 1096 1 fwd complex  (cytoplasm)

11557. r_1096_1_rvs_complex_formation
   KLMA 50229 folding -> r 1096 1 rvs complex  (cytoplasm)

11558. r_1096_2_fwd_complex_formation
   KLMA 60464 folding -> r 1096 2 fwd complex  (cytoplasm)

11559. r_1096_2_rvs_complex_formation
   KLMA 60464 folding -> r 1096 2 rvs complex  (cytoplasm)

11560. r_1099_complex_formation
   KLMA 70127 folding -> r 1099 complex  (cytoplasm)

11561. r_1100_complex_formation
   KLMA 70127 folding -> r 1100 complex  (cytoplasm)

11562. r_1101_2_complex_formation
   KLMA 30211 folding -> r 1101 2 complex  (cytoplasm)

11563. r_1104_complex_formation
   KLMA 40191 folding -> r 1104 complex  (cytoplasm)

11564. r_1105_complex_formation
   KLMA 80312 folding -> r 1105 complex  (cytoplasm)

11565. r_1106_1_complex_formation
   KLMA 40122 folding -> r 1106 1 complex  (cytoplasm)

11566. r_1107_1_complex_formation
   KLMA 10483 folding -> r 1107 1 complex  (cytoplasm)

11567. r_1108_1_complex_formation
   KLMA 20493 folding -> r 1108 1 complex  (cytoplasm)

11568. r_1108_2_complex_formation
   KLMA 60301 folding -> r 1108 2 complex  (cytoplasm)

11569. r_1110_2_complex_formation
   KLMA 10524 folding -> r 1110 2 complex  (cytoplasm)

11570. r_1111_2_complex_formation
   KLMA 60476 folding -> r 1111 2 complex  (cytoplasm)

11571. r_1113_1_complex_formation
   KLMA 10670 folding -> r 1113 1 complex  (cytoplasm)

11572. r_1119_fwd_complex_formation
   KLMA 70371 folding -> r 1119 fwd complex  (cytoplasm)

11573. r_1119_rvs_complex_formation
   KLMA 70371 folding -> r 1119 rvs complex  (cytoplasm)

11574. r_1120_2_fwd_complex_formation
   KLMA 70102 folding -> r 1120 2 fwd complex  (cytoplasm)

11575. r_1120_2_rvs_complex_formation
   KLMA 70102 folding -> r 1120 2 rvs complex  (cytoplasm)

11576. r_1121_2_complex_formation
   KLMA 60413 folding -> r 1121 2 complex  (cytoplasm)

11577. r_1121_3_complex_formation
   KLMA 60415 folding -> r 1121 3 complex  (cytoplasm)

11578. r_1122_complex_formation
   KLMA 50536 folding -> r 1122 complex  (cytoplasm)

11579. r_1124_1_fwd_complex_formation
   KLMA 60286 folding -> r 1124 1 fwd complex  (cytoplasm)

11580. r_1124_1_rvs_complex_formation
   KLMA 60286 folding -> r 1124 1 rvs complex  (cytoplasm)

11581. r_1124_2_fwd_complex_formation
   KLMA 80178 folding -> r 1124 2 fwd complex  (cytoplasm)

11582. r_1124_2_rvs_complex_formation
   KLMA 80178 folding -> r 1124 2 rvs complex  (cytoplasm)

11583. r_1125_1_fwd_complex_formation
   KLMA 60286 folding -> r 1125 1 fwd complex  (cytoplasm)

11584. r_1125_1_rvs_complex_formation
   KLMA 60286 folding -> r 1125 1 rvs complex  (cytoplasm)

11585. r_1125_2_fwd_complex_formation
   KLMA 80178 folding -> r 1125 2 fwd complex  (cytoplasm)

11586. r_1125_2_rvs_complex_formation
   KLMA 80178 folding -> r 1125 2 rvs complex  (cytoplasm)

11587. r_1126_complex_formation
   KLMA 30250 folding -> r 1126 complex  (cytoplasm)

11588. r_1127_complex_formation
   KLMA 50217 folding -> r 1127 complex  (cytoplasm)

11589. r_1129_2_complex_formation
   KLMA 20637 folding -> r 1129 2 complex  (cytoplasm)

11590. r_1130_2_complex_formation
   KLMA 20637 folding -> r 1130 2 complex  (cytoplasm)

11591. r_1131_1_fwd_complex_formation
   KLMA 20354 folding -> r 1131 1 fwd complex  (cytoplasm)

11592. r_1131_1_rvs_complex_formation
   KLMA 20354 folding -> r 1131 1 rvs complex  (cytoplasm)

11593. r_1131_2_fwd_complex_formation
   KLMA 80406 folding -> r 1131 2 fwd complex  (cytoplasm)

11594. r_1131_2_rvs_complex_formation
   KLMA 80406 folding -> r 1131 2 rvs complex  (cytoplasm)

11595. r_1136_1_fwd_complex_formation
   KLMA 40102 folding -> r 1136 1 fwd complex  (cytoplasm)

11596. r_1136_1_rvs_complex_formation
   KLMA 40102 folding -> r 1136 1 rvs complex  (cytoplasm)

11597. r_1136_2_fwd_complex_formation
   KLMA 40220 folding -> r 1136 2 fwd complex  (cytoplasm)

11598. r_1136_2_rvs_complex_formation
   KLMA 40220 folding -> r 1136 2 rvs complex  (cytoplasm)

11599. r_1136_3_fwd_complex_formation
   KLMA 80306 folding -> r 1136 3 fwd complex  (cytoplasm)

11600. r_1136_3_rvs_complex_formation
   KLMA 80306 folding -> r 1136 3 rvs complex  (cytoplasm)

11601. r_1136_6_fwd_complex_formation
   KLMA 50315 folding -> r 1136 6 fwd complex  (cytoplasm)

11602. r_1136_6_rvs_complex_formation
   KLMA 50315 folding -> r 1136 6 rvs complex  (cytoplasm)

11603. r_1137_complex_formation
   KLMA 40053 folding -> r 1137 complex  (cytoplasm)

11604. r_1138_3_complex_formation
   KLMA 60439 folding -> r 1138 3 complex  (cytoplasm)

11605. r_1139_3_complex_formation
   KLMA 60439 folding -> r 1139 3 complex  (cytoplasm)

11606. r_1141_1_fwd_complex_formation
   KLMA 30088 folding -> r 1141 1 fwd complex  (cytoplasm)

11607. r_1141_1_rvs_complex_formation
   KLMA 30088 folding -> r 1141 1 rvs complex  (cytoplasm)

11608. r_1141_2_fwd_complex_formation
   KLMA 70312 folding -> r 1141 2 fwd complex  (cytoplasm)

11609. r_1141_2_rvs_complex_formation
   KLMA 70312 folding -> r 1141 2 rvs complex  (cytoplasm)

11610. r_1142_complex_formation
   KLMA 60279 folding -> r 1142 complex  (cytoplasm)

11611. r_1143_complex_formation
   KLMA 30203 folding -> r 1143 complex  (cytoplasm)

11612. r_1144_complex_formation
   KLMA 30203 folding -> r 1144 complex  (cytoplasm)

11613. r_1145_1_complex_formation
   KLMA 40102 folding -> r 1145 1 complex  (cytoplasm)

11614. r_1145_2_complex_formation
   KLMA 40220 folding -> r 1145 2 complex  (cytoplasm)

11615. r_1145_3_complex_formation
   KLMA 80306 folding -> r 1145 3 complex  (cytoplasm)

11616. r_1145_6_complex_formation
   KLMA 50315 folding -> r 1145 6 complex  (cytoplasm)

11617. r_1146_1_complex_formation
   KLMA 40102 folding -> r 1146 1 complex  (cytoplasm)

11618. r_1146_2_complex_formation
   KLMA 40220 folding -> r 1146 2 complex  (cytoplasm)

11619. r_1146_3_complex_formation
   KLMA 80306 folding -> r 1146 3 complex  (cytoplasm)

11620. r_1146_6_complex_formation
   KLMA 50315 folding -> r 1146 6 complex  (cytoplasm)

11621. r_1147_complex_formation
   KLMA 80339 folding -> r 1147 complex  (cytoplasm)

11622. r_1148_1_complex_formation
   KLMA 40102 folding -> r 1148 1 complex  (cytoplasm)

11623. r_1148_2_complex_formation
   KLMA 40220 folding -> r 1148 2 complex  (cytoplasm)

11624. r_1148_3_complex_formation
   KLMA 80306 folding -> r 1148 3 complex  (cytoplasm)

11625. r_1148_6_complex_formation
   KLMA 50315 folding -> r 1148 6 complex  (cytoplasm)

11626. r_1149_1_complex_formation
   KLMA 40102 folding -> r 1149 1 complex  (cytoplasm)

11627. r_1149_2_complex_formation
   KLMA 40220 folding -> r 1149 2 complex  (cytoplasm)

11628. r_1149_3_complex_formation
   KLMA 80306 folding -> r 1149 3 complex  (cytoplasm)

11629. r_1149_6_complex_formation
   KLMA 50315 folding -> r 1149 6 complex  (cytoplasm)

11630. r_1150_complex_formation
   KLMA 80339 folding -> r 1150 complex  (cytoplasm)

11631. r_1151_fwd_complex_formation
   KLMA 20256 folding -> r 1151 fwd complex  (cytoplasm)

11632. r_1151_rvs_complex_formation
   KLMA 20256 folding -> r 1151 rvs complex  (cytoplasm)

11633. r_1153_complex_formation
   KLMA 40523 folding -> r 1153 complex  (cytoplasm)

11634. r_1154_complex_formation
   KLMA 60412 folding -> r 1154 complex  (cytoplasm)

11635. r_1156_complex_formation
   KLMA 30295 folding -> r 1156 complex  (cytoplasm)

11636. r_1157_1_complex_formation
   KLMA 50258 folding -> r 1157 1 complex  (cytoplasm)

11637. r_1157_2_complex_formation
   KLMA 50193 folding -> r 1157 2 complex  (cytoplasm)

11638. r_1158_fwd_complex_formation
   KLMA 80142 folding -> r 1158 fwd complex  (cytoplasm)

11639. r_1158_rvs_complex_formation
   KLMA 80142 folding -> r 1158 rvs complex  (cytoplasm)

11640. r_1159_1_fwd_complex_formation
   KLMA 10458 folding -> r 1159 1 fwd complex  (cytoplasm)

11641. r_1159_1_rvs_complex_formation
   KLMA 10458 folding -> r 1159 1 rvs complex  (cytoplasm)

11642. r_1159_2_fwd_complex_formation
   KLMA 10592 folding -> r 1159 2 fwd complex  (cytoplasm)

11643. r_1159_2_rvs_complex_formation
   KLMA 10592 folding -> r 1159 2 rvs complex  (cytoplasm)

11644. r_1160_complex_formation
   KLMA 10783 folding -> r 1160 complex  (cytoplasm)

11645. r_1161_complex_formation
   KLMA 10783 folding -> r 1161 complex  (cytoplasm)

11646. r_1163_complex_formation
   KLMA 30295 folding -> r 1163 complex  (cytoplasm)

11647. r_1164_complex_formation
   KLMA 30295 folding -> r 1164 complex  (cytoplasm)

11648. r_1165_complex_formation
   KLMA 30295 folding -> r 1165 complex  (cytoplasm)

11649. r_1167_1_fwd_complex_formation
   KLMA 30577 folding -> r 1167 1 fwd complex  (cytoplasm)

11650. r_1167_1_rvs_complex_formation
   KLMA 30577 folding -> r 1167 1 rvs complex  (cytoplasm)

11651. r_1167_2_fwd_complex_formation
   KLMA 40310 folding -> r 1167 2 fwd complex  (cytoplasm)

11652. r_1167_2_rvs_complex_formation
   KLMA 40310 folding -> r 1167 2 rvs complex  (cytoplasm)

11653. r_1168_fwd_complex_formation
   KLMA 30577 folding -> r 1168 fwd complex  (cytoplasm)

11654. r_1168_rvs_complex_formation
   KLMA 30577 folding -> r 1168 rvs complex  (cytoplasm)

11655. r_1169_complex_formation
   KLMA 30398 folding -> r 1169 complex  (cytoplasm)

11656. r_1170_complex_formation
   KLMA 30009 folding -> r 1170 complex  (cytoplasm)

11657. r_1171_fwd_complex_formation
   KLMA 70371 folding -> r 1171 fwd complex  (cytoplasm)

11658. r_1171_rvs_complex_formation
   KLMA 70371 folding -> r 1171 rvs complex  (cytoplasm)

11659. r_1172_1_complex_formation
   KLMA 60131 folding -> r 1172 1 complex  (cytoplasm)

11660. r_1175_1_fwd_complex_formation
   KLMA 30088 folding -> r 1175 1 fwd complex  (cytoplasm)

11661. r_1175_1_rvs_complex_formation
   KLMA 30088 folding -> r 1175 1 rvs complex  (cytoplasm)

11662. r_1175_2_fwd_complex_formation
   KLMA 70312 folding -> r 1175 2 fwd complex  (cytoplasm)

11663. r_1175_2_rvs_complex_formation
   KLMA 70312 folding -> r 1175 2 rvs complex  (cytoplasm)

11664. r_1180_2_complex_formation
   KLMA 80301 folding -> r 1180 2 complex  (cytoplasm)

11665. r_1183_complex_formation
   KLMA 20604 folding -> r 1183 complex  (cytoplasm)

11666. r_1184_complex_formation
   KLMA 20604 folding -> r 1184 complex  (cytoplasm)

11667. r_1185_fwd_complex_formation
   KLMA 40301 folding -> r 1185 fwd complex  (cytoplasm)

11668. r_1185_rvs_complex_formation
   KLMA 40301 folding -> r 1185 rvs complex  (cytoplasm)

11669. r_1186_complex_formation
   KLMA 20288 folding -> r 1186 complex  (cytoplasm)

11670. r_1187_complex_formation
   KLMA 70044 folding -> r 1187 complex  (cytoplasm)

11671. r_1188_fwd_complex_formation
   KLMA 60423 folding -> r 1188 fwd complex  (cytoplasm)

11672. r_1188_rvs_complex_formation
   KLMA 60423 folding -> r 1188 rvs complex  (cytoplasm)

11673. r_1189_complex_formation
   KLMA 30009 folding -> r 1189 complex  (cytoplasm)

11674. r_1190_fwd_complex_formation
   KLMA 10683 folding -> r 1190 fwd complex  (cytoplasm)

11675. r_1190_rvs_complex_formation
   KLMA 10683 folding -> r 1190 rvs complex  (cytoplasm)

11676. r_1195_complex_formation
   KLMA 30024 folding -> r 1195 complex  (cytoplasm)

11677. r_1196_complex_formation
   KLMA 30024 folding -> r 1196 complex  (cytoplasm)

11678. r_1197_complex_formation
   KLMA 10677 folding -> r 1197 complex  (cytoplasm)

11679. r_1201_1_complex_formation
   KLMA 30602 folding -> r 1201 1 complex  (cytoplasm)

11680. r_1201_2_complex_formation
   KLMA 50533 folding -> r 1201 2 complex  (cytoplasm)

11681. r_1202_complex_formation
   KLMA 60075 folding -> r 1202 complex  (cytoplasm)

11682. r_1205_1_complex_formation
   KLMA 50315 folding -> r 1205 1 complex  (cytoplasm)

11683. r_1206_1_complex_formation
   KLMA 50315 folding -> r 1206 1 complex  (cytoplasm)

11684. r_1207_fwd_complex_formation
   KLMA 40290 folding -> r 1207 fwd complex  (cytoplasm)

11685. r_1207_rvs_complex_formation
   KLMA 40290 folding -> r 1207 rvs complex  (cytoplasm)

11686. r_1208_fwd_complex_formation
   KLMA 40290 folding -> r 1208 fwd complex  (cytoplasm)

11687. r_1208_rvs_complex_formation
   KLMA 40290 folding -> r 1208 rvs complex  (cytoplasm)

11688. r_1211_complex_formation
   KLMA 70371 folding -> r 1211 complex  (cytoplasm)

11689. r_1212_fwd_complex_formation
   KLMA 70371 folding -> r 1212 fwd complex  (cytoplasm)

11690. r_1212_rvs_complex_formation
   KLMA 70371 folding -> r 1212 rvs complex  (cytoplasm)

11691. r_1217_fwd_complex_formation
   KLMA 80317 folding -> r 1217 fwd complex  (cytoplasm)

11692. r_1217_rvs_complex_formation
   KLMA 80317 folding -> r 1217 rvs complex  (cytoplasm)

11693. r_1510_3_fwd_complex_formation
   KLMA 20459 folding -> r 1510 3 fwd complex  (cytoplasm)

11694. r_1510_3_rvs_complex_formation
   KLMA 20459 folding -> r 1510 3 rvs complex  (cytoplasm)

11695. r_1510_4_fwd_complex_formation
   KLMA 80367 folding -> r 1510 4 fwd complex  (cytoplasm)

11696. r_1510_4_rvs_complex_formation
   KLMA 80367 folding -> r 1510 4 rvs complex  (cytoplasm)

11697. r_1510_5_fwd_complex_formation
   KLMA 50592 folding -> r 1510 5 fwd complex  (cytoplasm)

11698. r_1510_5_rvs_complex_formation
   KLMA 50592 folding -> r 1510 5 rvs complex  (cytoplasm)

11699. r_1511_4_fwd_complex_formation
   KLMA 20459 folding -> r 1511 4 fwd complex  (cytoplasm)

11700. r_1511_4_rvs_complex_formation
   KLMA 20459 folding -> r 1511 4 rvs complex  (cytoplasm)

11701. r_1511_5_fwd_complex_formation
   KLMA 80367 folding -> r 1511 5 fwd complex  (cytoplasm)

11702. r_1511_5_rvs_complex_formation
   KLMA 80367 folding -> r 1511 5 rvs complex  (cytoplasm)

11703. r_1511_6_fwd_complex_formation
   KLMA 50592 folding -> r 1511 6 fwd complex  (cytoplasm)

11704. r_1511_6_rvs_complex_formation
   KLMA 50592 folding -> r 1511 6 rvs complex  (cytoplasm)

11705. r_1512_4_fwd_complex_formation
   KLMA 20459 folding -> r 1512 4 fwd complex  (cytoplasm)

11706. r_1512_4_rvs_complex_formation
   KLMA 20459 folding -> r 1512 4 rvs complex  (cytoplasm)

11707. r_1512_5_fwd_complex_formation
   KLMA 80367 folding -> r 1512 5 fwd complex  (cytoplasm)

11708. r_1512_5_rvs_complex_formation
   KLMA 80367 folding -> r 1512 5 rvs complex  (cytoplasm)

11709. r_1512_6_fwd_complex_formation
   KLMA 50592 folding -> r 1512 6 fwd complex  (cytoplasm)

11710. r_1512_6_rvs_complex_formation
   KLMA 50592 folding -> r 1512 6 rvs complex  (cytoplasm)

11711. r_1517_4_fwd_complex_formation
   KLMA 20459 folding -> r 1517 4 fwd complex  (cytoplasm)

11712. r_1517_4_rvs_complex_formation
   KLMA 20459 folding -> r 1517 4 rvs complex  (cytoplasm)

11713. r_1517_5_fwd_complex_formation
   KLMA 80367 folding -> r 1517 5 fwd complex  (cytoplasm)

11714. r_1517_5_rvs_complex_formation
   KLMA 80367 folding -> r 1517 5 rvs complex  (cytoplasm)

11715. r_1517_6_fwd_complex_formation
   KLMA 50592 folding -> r 1517 6 fwd complex  (cytoplasm)

11716. r_1517_6_rvs_complex_formation
   KLMA 50592 folding -> r 1517 6 rvs complex  (cytoplasm)

11717. r_1518_4_fwd_complex_formation
   KLMA 20459 folding -> r 1518 4 fwd complex  (cytoplasm)

11718. r_1518_4_rvs_complex_formation
   KLMA 20459 folding -> r 1518 4 rvs complex  (cytoplasm)

11719. r_1518_5_fwd_complex_formation
   KLMA 80367 folding -> r 1518 5 fwd complex  (cytoplasm)

11720. r_1518_5_rvs_complex_formation
   KLMA 80367 folding -> r 1518 5 rvs complex  (cytoplasm)

11721. r_1518_6_fwd_complex_formation
   KLMA 50592 folding -> r 1518 6 fwd complex  (cytoplasm)

11722. r_1518_6_rvs_complex_formation
   KLMA 50592 folding -> r 1518 6 rvs complex  (cytoplasm)

11723. r_1519_3_fwd_complex_formation
   KLMA 20459 folding -> r 1519 3 fwd complex  (cytoplasm)

11724. r_1519_3_rvs_complex_formation
   KLMA 20459 folding -> r 1519 3 rvs complex  (cytoplasm)

11725. r_1519_4_fwd_complex_formation
   KLMA 80367 folding -> r 1519 4 fwd complex  (cytoplasm)

11726. r_1519_4_rvs_complex_formation
   KLMA 80367 folding -> r 1519 4 rvs complex  (cytoplasm)

11727. r_1519_5_fwd_complex_formation
   KLMA 50592 folding -> r 1519 5 fwd complex  (cytoplasm)

11728. r_1519_5_rvs_complex_formation
   KLMA 50592 folding -> r 1519 5 rvs complex  (cytoplasm)

11729. r_1528_3_fwd_complex_formation
   KLMA 20459 folding -> r 1528 3 fwd complex  (cytoplasm)

11730. r_1528_3_rvs_complex_formation
   KLMA 20459 folding -> r 1528 3 rvs complex  (cytoplasm)

11731. r_1528_4_fwd_complex_formation
   KLMA 80367 folding -> r 1528 4 fwd complex  (cytoplasm)

11732. r_1528_4_rvs_complex_formation
   KLMA 80367 folding -> r 1528 4 rvs complex  (cytoplasm)

11733. r_1528_5_fwd_complex_formation
   KLMA 50592 folding -> r 1528 5 fwd complex  (cytoplasm)

11734. r_1528_5_rvs_complex_formation
   KLMA 50592 folding -> r 1528 5 rvs complex  (cytoplasm)

11735. r_1544_3_fwd_complex_formation
   KLMA 20459 folding -> r 1544 3 fwd complex  (cytoplasm)

11736. r_1544_3_rvs_complex_formation
   KLMA 20459 folding -> r 1544 3 rvs complex  (cytoplasm)

11737. r_1544_4_fwd_complex_formation
   KLMA 80367 folding -> r 1544 4 fwd complex  (cytoplasm)

11738. r_1544_4_rvs_complex_formation
   KLMA 80367 folding -> r 1544 4 rvs complex  (cytoplasm)

11739. r_1544_5_fwd_complex_formation
   KLMA 50592 folding -> r 1544 5 fwd complex  (cytoplasm)

11740. r_1544_5_rvs_complex_formation
   KLMA 50592 folding -> r 1544 5 rvs complex  (cytoplasm)

11741. r_1554_10_fwd_complex_formation
   KLMA 80367 folding -> r 1554 10 fwd complex  (cytoplasm)

11742. r_1554_10_rvs_complex_formation
   KLMA 80367 folding -> r 1554 10 rvs complex  (cytoplasm)

11743. r_1554_11_fwd_complex_formation
   KLMA 50592 folding -> r 1554 11 fwd complex  (cytoplasm)

11744. r_1554_11_rvs_complex_formation
   KLMA 50592 folding -> r 1554 11 rvs complex  (cytoplasm)

11745. r_1554_9_fwd_complex_formation
   KLMA 20459 folding -> r 1554 9 fwd complex  (cytoplasm)

11746. r_1554_9_rvs_complex_formation
   KLMA 20459 folding -> r 1554 9 rvs complex  (cytoplasm)

11747. r_1565_3_fwd_complex_formation
   KLMA 20459 folding -> r 1565 3 fwd complex  (cytoplasm)

11748. r_1565_3_rvs_complex_formation
   KLMA 20459 folding -> r 1565 3 rvs complex  (cytoplasm)

11749. r_1565_4_fwd_complex_formation
   KLMA 80367 folding -> r 1565 4 fwd complex  (cytoplasm)

11750. r_1565_4_rvs_complex_formation
   KLMA 80367 folding -> r 1565 4 rvs complex  (cytoplasm)

11751. r_1565_5_fwd_complex_formation
   KLMA 50592 folding -> r 1565 5 fwd complex  (cytoplasm)

11752. r_1565_5_rvs_complex_formation
   KLMA 50592 folding -> r 1565 5 rvs complex  (cytoplasm)

11753. r_1566_4_fwd_complex_formation
   KLMA 20459 folding -> r 1566 4 fwd complex  (cytoplasm)

11754. r_1566_4_rvs_complex_formation
   KLMA 20459 folding -> r 1566 4 rvs complex  (cytoplasm)

11755. r_1566_5_fwd_complex_formation
   KLMA 80367 folding -> r 1566 5 fwd complex  (cytoplasm)

11756. r_1566_5_rvs_complex_formation
   KLMA 80367 folding -> r 1566 5 rvs complex  (cytoplasm)

11757. r_1566_6_fwd_complex_formation
   KLMA 50592 folding -> r 1566 6 fwd complex  (cytoplasm)

11758. r_1566_6_rvs_complex_formation
   KLMA 50592 folding -> r 1566 6 rvs complex  (cytoplasm)

11759. r_1570_3_fwd_complex_formation
   KLMA 20459 folding -> r 1570 3 fwd complex  (cytoplasm)

11760. r_1570_3_rvs_complex_formation
   KLMA 20459 folding -> r 1570 3 rvs complex  (cytoplasm)

11761. r_1570_4_fwd_complex_formation
   KLMA 80367 folding -> r 1570 4 fwd complex  (cytoplasm)

11762. r_1570_4_rvs_complex_formation
   KLMA 80367 folding -> r 1570 4 rvs complex  (cytoplasm)

11763. r_1570_5_fwd_complex_formation
   KLMA 50592 folding -> r 1570 5 fwd complex  (cytoplasm)

11764. r_1570_5_rvs_complex_formation
   KLMA 50592 folding -> r 1570 5 rvs complex  (cytoplasm)

11765. r_1571_3_fwd_complex_formation
   KLMA 20459 folding -> r 1571 3 fwd complex  (cytoplasm)

11766. r_1571_3_rvs_complex_formation
   KLMA 20459 folding -> r 1571 3 rvs complex  (cytoplasm)

11767. r_1571_4_fwd_complex_formation
   KLMA 80367 folding -> r 1571 4 fwd complex  (cytoplasm)

11768. r_1571_4_rvs_complex_formation
   KLMA 80367 folding -> r 1571 4 rvs complex  (cytoplasm)

11769. r_1571_5_fwd_complex_formation
   KLMA 50592 folding -> r 1571 5 fwd complex  (cytoplasm)

11770. r_1571_5_rvs_complex_formation
   KLMA 50592 folding -> r 1571 5 rvs complex  (cytoplasm)

11771. r_1573_2_fwd_complex_formation
   KLMA 20459 folding -> r 1573 2 fwd complex  (cytoplasm)

11772. r_1573_2_rvs_complex_formation
   KLMA 20459 folding -> r 1573 2 rvs complex  (cytoplasm)

11773. r_1573_3_fwd_complex_formation
   KLMA 80367 folding -> r 1573 3 fwd complex  (cytoplasm)

11774. r_1573_3_rvs_complex_formation
   KLMA 80367 folding -> r 1573 3 rvs complex  (cytoplasm)

11775. r_1573_4_fwd_complex_formation
   KLMA 50592 folding -> r 1573 4 fwd complex  (cytoplasm)

11776. r_1573_4_rvs_complex_formation
   KLMA 50592 folding -> r 1573 4 rvs complex  (cytoplasm)

11777. r_1580_3_fwd_complex_formation
   KLMA 20459 folding -> r 1580 3 fwd complex  (cytoplasm)

11778. r_1580_3_rvs_complex_formation
   KLMA 20459 folding -> r 1580 3 rvs complex  (cytoplasm)

11779. r_1580_4_fwd_complex_formation
   KLMA 80367 folding -> r 1580 4 fwd complex  (cytoplasm)

11780. r_1580_4_rvs_complex_formation
   KLMA 80367 folding -> r 1580 4 rvs complex  (cytoplasm)

11781. r_1580_5_fwd_complex_formation
   KLMA 50592 folding -> r 1580 5 fwd complex  (cytoplasm)

11782. r_1580_5_rvs_complex_formation
   KLMA 50592 folding -> r 1580 5 rvs complex  (cytoplasm)

11783. r_1608_5_fwd_complex_formation
   KLMA 20459 folding -> r 1608 5 fwd complex  (cytoplasm)

11784. r_1608_5_rvs_complex_formation
   KLMA 20459 folding -> r 1608 5 rvs complex  (cytoplasm)

11785. r_1608_6_fwd_complex_formation
   KLMA 80367 folding -> r 1608 6 fwd complex  (cytoplasm)

11786. r_1608_6_rvs_complex_formation
   KLMA 80367 folding -> r 1608 6 rvs complex  (cytoplasm)

11787. r_1608_7_fwd_complex_formation
   KLMA 50592 folding -> r 1608 7 fwd complex  (cytoplasm)

11788. r_1608_7_rvs_complex_formation
   KLMA 50592 folding -> r 1608 7 rvs complex  (cytoplasm)

11789. r_1610_3_fwd_complex_formation
   KLMA 20459 folding -> r 1610 3 fwd complex  (cytoplasm)

11790. r_1610_3_rvs_complex_formation
   KLMA 20459 folding -> r 1610 3 rvs complex  (cytoplasm)

11791. r_1610_4_fwd_complex_formation
   KLMA 80367 folding -> r 1610 4 fwd complex  (cytoplasm)

11792. r_1610_4_rvs_complex_formation
   KLMA 80367 folding -> r 1610 4 rvs complex  (cytoplasm)

11793. r_1610_5_fwd_complex_formation
   KLMA 50592 folding -> r 1610 5 fwd complex  (cytoplasm)

11794. r_1610_5_rvs_complex_formation
   KLMA 50592 folding -> r 1610 5 rvs complex  (cytoplasm)

11795. r_1624_2_fwd_complex_formation
   KLMA 20459 folding -> r 1624 2 fwd complex  (cytoplasm)

11796. r_1624_2_rvs_complex_formation
   KLMA 20459 folding -> r 1624 2 rvs complex  (cytoplasm)

11797. r_1624_3_fwd_complex_formation
   KLMA 80367 folding -> r 1624 3 fwd complex  (cytoplasm)

11798. r_1624_3_rvs_complex_formation
   KLMA 80367 folding -> r 1624 3 rvs complex  (cytoplasm)

11799. r_1624_4_fwd_complex_formation
   KLMA 50592 folding -> r 1624 4 fwd complex  (cytoplasm)

11800. r_1624_4_rvs_complex_formation
   KLMA 50592 folding -> r 1624 4 rvs complex  (cytoplasm)

11801. r_1631_10_fwd_complex_formation
   KLMA 50592 folding -> r 1631 10 fwd complex  (cytoplasm)

11802. r_1631_10_rvs_complex_formation
   KLMA 50592 folding -> r 1631 10 rvs complex  (cytoplasm)

11803. r_1631_8_fwd_complex_formation
   KLMA 20459 folding -> r 1631 8 fwd complex  (cytoplasm)

11804. r_1631_8_rvs_complex_formation
   KLMA 20459 folding -> r 1631 8 rvs complex  (cytoplasm)

11805. r_1631_9_fwd_complex_formation
   KLMA 80367 folding -> r 1631 9 fwd complex  (cytoplasm)

11806. r_1631_9_rvs_complex_formation
   KLMA 80367 folding -> r 1631 9 rvs complex  (cytoplasm)

11807. r_1639_3_fwd_complex_formation
   KLMA 20459 folding -> r 1639 3 fwd complex  (cytoplasm)

11808. r_1639_3_rvs_complex_formation
   KLMA 20459 folding -> r 1639 3 rvs complex  (cytoplasm)